modelSCE_Insulin (edkerk/pcSecYeastSpecies): Reactions with no subsystem (part 52 of 132)
Organism: Saccharomyces cerevisiae S288C
21258 reactions and 874 genes.

10061. r_YIL006W_subunit_degradation
   484 H2O + 484 ATP + YIL006W_subunit → 484 H+ + 484 phosphate + 18 L-glutamate + 10 L-methionine + 25 L-alanine + 17 L-glutamine + 484 ADP + 11 L-aspartate + 22 L-glycine + 18 L-arginine + 13 L-asparagine + 31 L-serine + 5 L-cysteine + 10 L-histidine + 27 L-isoleucine + 21 L-proline + 28 L-threonine + 3 L-tryptophan + 16 L-tyrosine + 39 L-leucine + 16 L-lysine + 24 L-phenylalanine + 20 L-valine  (cytoplasm)

10062. r_YIL023C_SP_degradation
   27 H2O + 27 ATP + YIL023C_sp → 27 H+ + 27 phosphate + L-methionine + 2 L-alanine + 27 ADP + L-glycine + 4 L-serine + L-cysteine + 2 L-histidine + 2 L-isoleucine + L-proline + L-tyrosine + 3 L-leucine + L-lysine + 2 L-valine  (cytoplasm)

10063. r_YIL043C_SP_degradation
   27 H2O + 27 ATP + YIL043C_sp → 27 H+ + 27 phosphate + L-methionine + 2 L-alanine + L-glutamine + 27 ADP + L-aspartate + 3 L-isoleucine + L-proline + 3 L-leucine + L-lysine + L-phenylalanine + 7 L-valine  (cytoplasm)

10064. r_YIL094C_subunit_degradation
   482 H2O + 482 ATP + YIL094C_subunit → 482 H+ + 482 phosphate + 23 L-glutamate + 6 L-methionine + 35 L-alanine + 15 L-glutamine + 482 ADP + 20 L-aspartate + 32 L-glycine + 20 L-arginine + 14 L-asparagine + 24 L-serine + 5 L-cysteine + 4 L-histidine + 29 L-isoleucine + 15 L-proline + 22 L-threonine + 10 L-tyrosine + 32 L-leucine + 25 L-lysine + 11 L-phenylalanine + 30 L-valine  (cytoplasm)

10065. r_YIL099W_SP_degradation
   27 H2O + 27 ATP + YIL099W_sp → 27 H+ + 27 phosphate + 3 L-methionine + L-alanine + L-glutamine + 27 ADP + 3 L-glycine + L-arginine + L-asparagine + L-serine + L-tyrosine + 3 L-leucine + 2 L-lysine + 3 L-phenylalanine + L-valine  (cytoplasm)

10066. r_YIL111W_subunit_degradation
   196 H2O + 196 ATP + YIL111W_subunit → 196 H+ + 196 phosphate + 11 L-glutamate + 4 L-methionine + 9 L-alanine + 6 L-glutamine + 196 ADP + 4 L-aspartate + 13 L-glycine + 9 L-arginine + 9 L-asparagine + 8 L-serine + L-histidine + 5 L-isoleucine + 8 L-proline + 12 L-threonine + 6 L-tryptophan + 4 L-tyrosine + 18 L-leucine + 14 L-lysine + 5 L-phenylalanine + 6 L-valine  (cytoplasm)

10067. r_YIL125W_subunit_degradation
   1318 H2O + 1318 ATP + YIL125W_subunit → 1318 H+ + 1318 phosphate + 71 L-glutamate + 13 L-methionine + 63 L-alanine + 46 L-glutamine + 1318 ADP + 53 L-aspartate + 70 L-glycine + 49 L-arginine + 41 L-asparagine + 80 L-serine + 7 L-cysteine + 34 L-histidine + 46 L-isoleucine + 51 L-proline + 62 L-threonine + 17 L-tryptophan + 34 L-tyrosine + 98 L-leucine + 70 L-lysine + 50 L-phenylalanine + 60 L-valine  (cytoplasm)

10068. r_YIL134W_subunit_degradation
   404 H2O + 404 ATP + YIL134W_subunit → 404 H+ + 404 phosphate + 10 L-glutamate + 8 L-methionine + 20 L-alanine + 14 L-glutamine + 404 ADP + 7 L-aspartate + 27 L-glycine + 14 L-arginine + 15 L-asparagine + 25 L-serine + 2 L-cysteine + 6 L-histidine + 20 L-isoleucine + 9 L-proline + 20 L-threonine + 4 L-tryptophan + 13 L-tyrosine + 42 L-leucine + 21 L-lysine + 12 L-phenylalanine + 23 L-valine  (cytoplasm)

10069. r_YIL155C_subunit_degradation
   843 H2O + 843 ATP + YIL155C_subunit → 843 H+ + 843 phosphate + 34 L-glutamate + 19 L-methionine + 53 L-alanine + 21 L-glutamine + 843 ADP + 36 L-aspartate + 40 L-glycine + 30 L-arginine + 33 L-asparagine + 41 L-serine + 8 L-cysteine + 13 L-histidine + 32 L-isoleucine + 32 L-proline + 46 L-threonine + 9 L-tryptophan + 23 L-tyrosine + 60 L-leucine + 42 L-lysine + 29 L-phenylalanine + 49 L-valine  (cytoplasm)

10070. r_YIL160C_subunit_degradation
   542 H2O + 542 ATP + YIL160C_subunit → 542 H+ + 542 phosphate + 26 L-glutamate + 9 L-methionine + 44 L-alanine + 16 L-glutamine + 542 ADP + 19 L-aspartate + 38 L-glycine + 19 L-arginine + 28 L-asparagine + 24 L-serine + 8 L-cysteine + 4 L-histidine + 33 L-isoleucine + 19 L-proline + 15 L-threonine + 9 L-tyrosine + 37 L-leucine + 27 L-lysine + 14 L-phenylalanine + 29 L-valine  (cytoplasm)

10071. r_YIL162W_SP_degradation
   24 H2O + 24 ATP + YIL162W_sp → 24 H+ + 24 phosphate + L-methionine + 5 L-alanine + L-glutamine + 24 ADP + L-glycine + L-serine + L-isoleucine + 5 L-leucine + L-lysine + 3 L-phenylalanine  (cytoplasm)

10072. r_YJL003W_subunit_degradation
   153 H2O + 153 ATP + YJL003W_subunit → 153 H+ + 153 phosphate + 13 L-glutamate + 2 L-methionine + 6 L-alanine + 6 L-glutamine + 153 ADP + 5 L-aspartate + 6 L-glycine + 10 L-arginine + 3 L-asparagine + 10 L-serine + L-cysteine + L-histidine + 6 L-isoleucine + 3 L-proline + 2 L-threonine + 3 L-tryptophan + 5 L-tyrosine + 11 L-leucine + 11 L-lysine + 9 L-phenylalanine + 6 L-valine  (cytoplasm)

10073. r_YJL026W_subunit_degradation
   518 H2O + 518 ATP + YJL026W_subunit → 518 H+ + 518 phosphate + 45 L-glutamate + 12 L-methionine + 35 L-alanine + 9 L-glutamine + 518 ADP + 23 L-aspartate + 14 L-glycine + 15 L-arginine + 23 L-asparagine + 25 L-serine + 2 L-cysteine + 10 L-histidine + 24 L-isoleucine + 12 L-proline + 14 L-threonine + 6 L-tryptophan + 11 L-tyrosine + 36 L-leucine + 35 L-lysine + 30 L-phenylalanine + 19 L-valine  (cytoplasm)

10074. r_YJL045W_subunit_degradation
   824 H2O + 824 ATP + YJL045W_subunit → 824 H+ + 824 phosphate + 38 L-glutamate + 16 L-methionine + 58 L-alanine + 20 L-glutamine + 824 ADP + 35 L-aspartate + 59 L-glycine + 37 L-arginine + 23 L-asparagine + 40 L-serine + 10 L-cysteine + 25 L-histidine + 31 L-isoleucine + 24 L-proline + 46 L-threonine + 6 L-tryptophan + 20 L-tyrosine + 48 L-leucine + 34 L-lysine + 20 L-phenylalanine + 45 L-valine  (cytoplasm)

10075. r_YJL046W_subunit_degradation
   531 H2O + 531 ATP + YJL046W_subunit → 531 H+ + 531 phosphate + 24 L-glutamate + 13 L-methionine + 19 L-alanine + 13 L-glutamine + 531 ADP + 27 L-aspartate + 24 L-glycine + 15 L-arginine + 33 L-asparagine + 34 L-serine + 5 L-cysteine + 7 L-histidine + 29 L-isoleucine + 11 L-proline + 18 L-threonine + 6 L-tryptophan + 20 L-tyrosine + 37 L-leucine + 36 L-lysine + 22 L-phenylalanine + 17 L-valine  (cytoplasm)

10076. r_YJL062W_SP_degradation
   41 H2O + 41 ATP + YJL062W_sp → 41 H+ + 41 phosphate + L-methionine + 3 L-alanine + 2 L-glutamine + 41 ADP + L-arginine + L-asparagine + L-serine + 2 L-cysteine + 3 L-isoleucine + L-proline + 2 L-threonine + 7 L-leucine + 2 L-lysine + 5 L-phenylalanine + L-valine  (cytoplasm)

10077. r_YJL071W_subunit_degradation
   746 H2O + 746 ATP + YJL071W_subunit → 746 H+ + 746 phosphate + 31 L-glutamate + 11 L-methionine + 29 L-alanine + 16 L-glutamine + 746 ADP + 36 L-aspartate + 22 L-glycine + 26 L-arginine + 36 L-asparagine + 55 L-serine + 5 L-cysteine + 20 L-histidine + 41 L-isoleucine + 26 L-proline + 24 L-threonine + 5 L-tryptophan + 20 L-tyrosine + 62 L-leucine + 50 L-lysine + 29 L-phenylalanine + 31 L-valine  (cytoplasm)

10078. r_YJL097W_SP_degradation
   27 H2O + 27 ATP + YJL097W_sp → 27 H+ + 27 phosphate + L-methionine + 2 L-alanine + 27 ADP + L-asparagine + 4 L-serine + 2 L-proline + L-tyrosine + 6 L-leucine + 2 L-lysine + L-phenylalanine + L-valine  (cytoplasm)

10079. r_YJL129C_SP_degradation
   27 H2O + 27 ATP + YJL129C_sp → 27 H+ + 27 phosphate + L-glutamate + 2 L-methionine + L-alanine + 27 ADP + 4 L-arginine + 2 L-serine + L-histidine + L-isoleucine + L-proline + 2 L-threonine + L-tyrosine + 2 L-leucine + L-lysine + L-phenylalanine + L-valine  (cytoplasm)

10080. r_YJL133W_subunit_degradation
   408 H2O + 408 ATP + YJL133W_subunit → 408 H+ + 408 phosphate + 10 L-glutamate + 11 L-methionine + 35 L-alanine + 13 L-glutamine + 408 ADP + 9 L-aspartate + 15 L-glycine + 7 L-arginine + 14 L-asparagine + 32 L-serine + 7 L-cysteine + 9 L-histidine + 25 L-isoleucine + 17 L-proline + 27 L-threonine + 6 L-tryptophan + 14 L-tyrosine + 22 L-leucine + 16 L-lysine + 14 L-phenylalanine + 12 L-valine  (cytoplasm)

10081. r_YJL139C_SP_degradation
   27 H2O + 27 ATP + YJL139C_sp → 27 H+ + 27 phosphate + 2 L-methionine + L-alanine + 27 ADP + 3 L-glycine + L-serine + 4 L-isoleucine + L-proline + L-threonine + L-tryptophan + L-tyrosine + 2 L-leucine + L-lysine + 2 L-phenylalanine + L-valine  (cytoplasm)

10082. r_YJL166W_subunit_degradation
   122 H2O + 122 ATP + YJL166W_subunit → 122 H+ + 122 phosphate + 5 L-glutamate + 4 L-methionine + 5 L-alanine + 4 L-glutamine + 122 ADP + 11 L-glycine + 4 L-arginine + 6 L-asparagine + 6 L-serine + 2 L-histidine + 4 L-isoleucine + 6 L-proline + 2 L-threonine + 5 L-tryptophan + 8 L-tyrosine + 5 L-leucine + 7 L-lysine + 6 L-phenylalanine + 5 L-valine  (cytoplasm)

10083. r_YJL168C_subunit_degradation
   952 H2O + 952 ATP + YJL168C_subunit → 952 H+ + 952 phosphate + 65 L-glutamate + 13 L-methionine + 39 L-alanine + 37 L-glutamine + 952 ADP + 46 L-aspartate + 28 L-glycine + 32 L-arginine + 43 L-asparagine + 53 L-serine + 17 L-cysteine + 14 L-histidine + 50 L-isoleucine + 29 L-proline + 29 L-threonine + 5 L-tryptophan + 20 L-tyrosine + 63 L-leucine + 91 L-lysine + 32 L-phenylalanine + 28 L-valine  (cytoplasm)

10084. r_YJL180C_subunit_degradation
   422 H2O + 422 ATP + YJL180C_subunit → 422 H+ + 422 phosphate + 18 L-glutamate + 7 L-methionine + 19 L-alanine + 12 L-glutamine + 422 ADP + 20 L-aspartate + 15 L-glycine + 17 L-arginine + 22 L-asparagine + 24 L-serine + 4 L-cysteine + 4 L-histidine + 26 L-isoleucine + 12 L-proline + 22 L-threonine + 4 L-tryptophan + 5 L-tyrosine + 44 L-leucine + 26 L-lysine + 10 L-phenylalanine + 15 L-valine  (cytoplasm)

10085. r_YJL200C_subunit_degradation
   1025 H2O + 1025 ATP + YJL200C_subunit → 1025 H+ + 1025 phosphate + 45 L-glutamate + 18 L-methionine + 60 L-alanine + 25 L-glutamine + 1025 ADP + 47 L-aspartate + 65 L-glycine + 27 L-arginine + 50 L-asparagine + 54 L-serine + 9 L-cysteine + 16 L-histidine + 51 L-isoleucine + 41 L-proline + 54 L-threonine + 9 L-tryptophan + 21 L-tyrosine + 67 L-leucine + 61 L-lysine + 32 L-phenylalanine + 38 L-valine  (cytoplasm)

10086. r_YJR013W_SP_degradation
   27 H2O + 27 ATP + YJR013W_sp → 27 H+ + 27 phosphate + 2 L-glutamate + L-methionine + 27 ADP + 3 L-glycine + L-arginine + L-serine + 2 L-threonine + L-tryptophan + 4 L-leucine + 3 L-phenylalanine + 3 L-valine  (cytoplasm)

10087. r_YJR016C_subunit_degradation
   760 H2O + 760 ATP + YJR016C_subunit → 760 H+ + 760 phosphate + 36 L-glutamate + 24 L-methionine + 48 L-alanine + 16 L-glutamine + 760 ADP + 25 L-aspartate + 64 L-glycine + 21 L-arginine + 24 L-asparagine + 45 L-serine + 10 L-cysteine + 12 L-histidine + 41 L-isoleucine + 30 L-proline + 33 L-threonine + 3 L-tryptophan + 20 L-tyrosine + 42 L-leucine + 42 L-lysine + 16 L-phenylalanine + 34 L-valine  (cytoplasm)

10088. r_YJR019C_subunit_degradation
   453 H2O + 453 ATP + YJR019C_subunit → 453 H+ + 453 phosphate + 14 L-glutamate + 9 L-methionine + 18 L-alanine + 17 L-glutamine + 453 ADP + 18 L-aspartate + 15 L-glycine + 15 L-arginine + 11 L-asparagine + 36 L-serine + L-cysteine + 20 L-histidine + 16 L-isoleucine + 21 L-proline + 19 L-threonine + 3 L-tryptophan + 23 L-tyrosine + 32 L-leucine + 21 L-lysine + 20 L-phenylalanine + 21 L-valine  (cytoplasm)

10089. r_YJR048W_subunit_degradation
   141 H2O + 141 ATP + YJR048W_subunit → 141 H+ + 141 phosphate + 7 L-glutamate + 4 L-methionine + 7 L-alanine + 2 L-glutamine + 141 ADP + 4 L-aspartate + 12 L-glycine + 3 L-arginine + 7 L-asparagine + 4 L-serine + 3 L-cysteine + 4 L-histidine + 4 L-isoleucine + 4 L-proline + 8 L-threonine + L-tryptophan + 5 L-tyrosine + 8 L-leucine + 16 L-lysine + 4 L-phenylalanine + 3 L-valine  (cytoplasm)

10090. r_YJR051W_subunit_degradation
   651 H2O + 651 ATP + YJR051W_subunit → 651 H+ + 651 phosphate + 23 L-glutamate + 14 L-methionine + 22 L-alanine + 17 L-glutamine + 651 ADP + 29 L-aspartate + 40 L-glycine + 20 L-arginine + 30 L-asparagine + 45 L-serine + 3 L-cysteine + 12 L-histidine + 34 L-isoleucine + 15 L-proline + 35 L-threonine + 2 L-tryptophan + 12 L-tyrosine + 51 L-leucine + 40 L-lysine + 16 L-phenylalanine + 42 L-valine  (cytoplasm)

10091. r_YJR057W_subunit_degradation
   280 H2O + 280 ATP + YJR057W_subunit → 280 H+ + 280 phosphate + 14 L-glutamate + 6 L-methionine + 7 L-alanine + 10 L-glutamine + 280 ADP + 19 L-aspartate + 15 L-glycine + 8 L-arginine + 9 L-asparagine + 11 L-serine + 3 L-cysteine + 3 L-histidine + 16 L-isoleucine + 5 L-proline + 13 L-threonine + 3 L-tryptophan + 6 L-tyrosine + 25 L-leucine + 21 L-lysine + 10 L-phenylalanine + 13 L-valine  (cytoplasm)

10092. r_YJR077C_subunit_degradation
   404 H2O + 404 ATP + YJR077C_subunit → 404 H+ + 404 phosphate + 11 L-glutamate + 8 L-methionine + 30 L-alanine + 12 L-glutamine + 404 ADP + 6 L-aspartate + 39 L-glycine + 7 L-arginine + 7 L-asparagine + 28 L-serine + 3 L-cysteine + 2 L-histidine + 19 L-isoleucine + 15 L-proline + 20 L-threonine + 13 L-tyrosine + 34 L-leucine + 19 L-lysine + 22 L-phenylalanine + 17 L-valine  (cytoplasm)

10093. r_YJR095W_subunit_degradation
   418 H2O + 418 ATP + YJR095W_subunit → 418 H+ + 418 phosphate + 18 L-glutamate + 9 L-methionine + 28 L-alanine + 13 L-glutamine + 418 ADP + 5 L-aspartate + 28 L-glycine + 14 L-arginine + 13 L-asparagine + 17 L-serine + 3 L-cysteine + 7 L-histidine + 25 L-isoleucine + 17 L-proline + 21 L-threonine + L-tryptophan + 13 L-tyrosine + 27 L-leucine + 28 L-lysine + 12 L-phenylalanine + 24 L-valine  (cytoplasm)

10094. r_YJR105W_subunit_degradation
   442 H2O + 442 ATP + YJR105W_subunit → 442 H+ + 442 phosphate + 19 L-glutamate + 7 L-methionine + 41 L-alanine + 11 L-glutamine + 442 ADP + 23 L-aspartate + 27 L-glycine + 5 L-arginine + 13 L-asparagine + 22 L-serine + 3 L-cysteine + 7 L-histidine + 16 L-isoleucine + 15 L-proline + 19 L-threonine + 2 L-tryptophan + 10 L-tyrosine + 31 L-leucine + 24 L-lysine + 17 L-phenylalanine + 29 L-valine  (cytoplasm)

10095. r_YJR121W_subunit_degradation
   664 H2O + 664 ATP + YJR121W_subunit → 664 H+ + 664 phosphate + 38 L-glutamate + 9 L-methionine + 54 L-alanine + 20 L-glutamine + 664 ADP + 25 L-aspartate + 46 L-glycine + 25 L-arginine + 11 L-asparagine + 28 L-serine + L-cysteine + 7 L-histidine + 34 L-isoleucine + 25 L-proline + 37 L-threonine + L-tryptophan + 11 L-tyrosine + 48 L-leucine + 29 L-lysine + 18 L-phenylalanine + 45 L-valine  (cytoplasm)

10096. r_YJR131W_SP_degradation
   27 H2O + 27 ATP + YJR131W_sp → 27 H+ + 27 phosphate + L-methionine + 4 L-alanine + 27 ADP + L-glycine + L-asparagine + 2 L-serine + 6 L-isoleucine + L-threonine + 2 L-tyrosine + L-lysine + 2 L-valine  (cytoplasm)

10097. r_YJR139C_subunit_degradation
   466 H2O + 466 ATP + YJR139C_subunit → 466 H+ + 466 phosphate + 18 L-glutamate + 3 L-methionine + 34 L-alanine + 7 L-glutamine + 466 ADP + 22 L-aspartate + 24 L-glycine + 8 L-arginine + 14 L-asparagine + 34 L-serine + 3 L-histidine + 25 L-isoleucine + 15 L-proline + 25 L-threonine + 2 L-tryptophan + 10 L-tyrosine + 32 L-leucine + 32 L-lysine + 16 L-phenylalanine + 36 L-valine  (cytoplasm)

10098. r_YJR153W_SP_degradation
   23 H2O + 23 ATP + YJR153W_sp → 23 H+ + 23 phosphate + L-methionine + 4 L-alanine + 23 ADP + L-asparagine + 3 L-serine + L-cysteine + 3 L-isoleucine + L-threonine + 3 L-leucine + L-phenylalanine  (cytoplasm)

10099. r_YKL016C_subunit_degradation
   226 H2O + 226 ATP + YKL016C_subunit → 226 H+ + 226 phosphate + 13 L-glutamate + 5 L-methionine + 11 L-alanine + 9 L-glutamine + 226 ADP + 13 L-aspartate + 4 L-glycine + 7 L-arginine + 7 L-asparagine + 18 L-serine + 2 L-histidine + 9 L-isoleucine + 5 L-proline + 10 L-threonine + 2 L-tryptophan + 4 L-tyrosine + 16 L-leucine + 22 L-lysine + 5 L-phenylalanine + 13 L-valine  (cytoplasm)

10100. r_YKL026C_subunit_degradation
   217 H2O + 217 ATP + YKL026C_subunit → 217 H+ + 217 phosphate + 14 L-glutamate + 4 L-methionine + 3 L-alanine + 9 L-glutamine + 217 ADP + 5 L-aspartate + 9 L-glycine + 5 L-arginine + 12 L-asparagine + 9 L-serine + 6 L-cysteine + 3 L-histidine + 11 L-isoleucine + 11 L-proline + 3 L-threonine + L-tryptophan + 7 L-tyrosine + 11 L-leucine + 18 L-lysine + 14 L-phenylalanine + 13 L-valine  (cytoplasm)

10101. r_YKL029C_subunit_degradation
   869 H2O + 869 ATP + YKL029C_subunit → 869 H+ + 869 phosphate + 42 L-glutamate + 13 L-methionine + 55 L-alanine + 26 L-glutamine + 869 ADP + 35 L-aspartate + 43 L-glycine + 45 L-arginine + 28 L-asparagine + 41 L-serine + 9 L-cysteine + 17 L-histidine + 37 L-isoleucine + 39 L-proline + 45 L-threonine + 5 L-tryptophan + 20 L-tyrosine + 65 L-leucine + 36 L-lysine + 22 L-phenylalanine + 47 L-valine  (cytoplasm)

10102. r_YKL055C_subunit_degradation
   361 H2O + 361 ATP + YKL055C_subunit → 361 H+ + 361 phosphate + 17 L-glutamate + 11 L-methionine + 20 L-alanine + 13 L-glutamine + 361 ADP + 8 L-aspartate + 16 L-glycine + 16 L-arginine + 11 L-asparagine + 27 L-serine + 7 L-cysteine + 3 L-histidine + 23 L-isoleucine + 13 L-proline + 19 L-threonine + 5 L-tryptophan + 11 L-tyrosine + 22 L-leucine + 17 L-lysine + 7 L-phenylalanine + 13 L-valine  (cytoplasm)

10103. r_YKL085W_subunit_degradation
   434 H2O + 434 ATP + YKL085W_subunit → 434 H+ + 434 phosphate + 20 L-glutamate + 7 L-methionine + 30 L-alanine + 6 L-glutamine + 434 ADP + 17 L-aspartate + 28 L-glycine + 12 L-arginine + 18 L-asparagine + 25 L-serine + L-cysteine + 8 L-histidine + 23 L-isoleucine + 19 L-proline + 19 L-threonine + 3 L-tyrosine + 30 L-leucine + 27 L-lysine + 13 L-phenylalanine + 29 L-valine  (cytoplasm)

10104. r_YKL087C_subunit_degradation
   291 H2O + 291 ATP + YKL087C_subunit → 291 H+ + 291 phosphate + 13 L-glutamate + 6 L-methionine + 9 L-alanine + 11 L-glutamine + 291 ADP + 19 L-aspartate + 12 L-glycine + 13 L-arginine + 15 L-asparagine + 17 L-serine + 4 L-cysteine + 6 L-histidine + 9 L-isoleucine + 13 L-proline + 11 L-threonine + 8 L-tryptophan + 7 L-tyrosine + 15 L-leucine + 18 L-lysine + 9 L-phenylalanine + 10 L-valine  (cytoplasm)

10105. r_YKL106W_subunit_degradation
   586 H2O + 586 ATP + YKL106W_subunit → 586 H+ + 586 phosphate + 18 L-glutamate + 11 L-methionine + 20 L-alanine + 24 L-glutamine + 586 ADP + 23 L-aspartate + 27 L-glycine + 18 L-arginine + 34 L-asparagine + 32 L-serine + 8 L-cysteine + 9 L-histidine + 24 L-isoleucine + 22 L-proline + 17 L-threonine + 9 L-tryptophan + 22 L-tyrosine + 47 L-leucine + 34 L-lysine + 24 L-phenylalanine + 29 L-valine  (cytoplasm)

10106. r_YKL120W_subunit_degradation
   421 H2O + 421 ATP + YKL120W_subunit → 421 H+ + 421 phosphate + 12 L-glutamate + 10 L-methionine + 26 L-alanine + 17 L-glutamine + 421 ADP + 9 L-aspartate + 32 L-glycine + 10 L-arginine + 15 L-asparagine + 22 L-serine + 3 L-cysteine + 5 L-histidine + 30 L-isoleucine + 11 L-proline + 18 L-threonine + 2 L-tryptophan + 11 L-tyrosine + 28 L-leucine + 24 L-lysine + 14 L-phenylalanine + 26 L-valine  (cytoplasm)

10107. r_YKL132C_subunit_degradation
   559 H2O + 559 ATP + YKL132C_subunit → 559 H+ + 559 phosphate + 24 L-glutamate + 4 L-methionine + 21 L-alanine + 18 L-glutamine + 559 ADP + 22 L-aspartate + 22 L-glycine + 22 L-arginine + 24 L-asparagine + 35 L-serine + 14 L-cysteine + 9 L-histidine + 36 L-isoleucine + 17 L-proline + 29 L-threonine + 5 L-tryptophan + 12 L-tyrosine + 54 L-leucine + 23 L-lysine + 12 L-phenylalanine + 28 L-valine  (cytoplasm)

10108. r_YKL141W_subunit_degradation
   257 H2O + 257 ATP + YKL141W_subunit → 257 H+ + 257 phosphate + 6 L-glutamate + 6 L-methionine + 18 L-alanine + 5 L-glutamine + 257 ADP + L-aspartate + 14 L-glycine + 9 L-arginine + 7 L-asparagine + 19 L-serine + 5 L-histidine + 12 L-isoleucine + 5 L-proline + 16 L-threonine + 4 L-tryptophan + 9 L-tyrosine + 33 L-leucine + 13 L-lysine + 10 L-phenylalanine + 7 L-valine  (cytoplasm)

10109. r_YKL148C_subunit_degradation
   832 H2O + 832 ATP + YKL148C_subunit → 832 H+ + 832 phosphate + 38 L-glutamate + 16 L-methionine + 61 L-alanine + 19 L-glutamine + 832 ADP + 36 L-aspartate + 58 L-glycine + 39 L-arginine + 23 L-asparagine + 40 L-serine + 11 L-cysteine + 26 L-histidine + 31 L-isoleucine + 23 L-proline + 48 L-threonine + 7 L-tryptophan + 21 L-tyrosine + 51 L-leucine + 34 L-lysine + 19 L-phenylalanine + 40 L-valine  (cytoplasm)

10110. r_YKL150W_subunit_degradation
   392 H2O + 392 ATP + YKL150W_subunit → 392 H+ + 392 phosphate + 15 L-glutamate + 6 L-methionine + 15 L-alanine + 12 L-glutamine + 392 ADP + 20 L-aspartate + 20 L-glycine + 7 L-arginine + 16 L-asparagine + 22 L-serine + L-cysteine + 10 L-histidine + 15 L-isoleucine + 19 L-proline + 15 L-threonine + 3 L-tryptophan + 9 L-tyrosine + 26 L-leucine + 31 L-lysine + 23 L-phenylalanine + 18 L-valine  (cytoplasm)

10111. r_YKL165C_SP_degradation
   27 H2O + 27 ATP + YKL165C_sp → 27 H+ + 27 phosphate + L-methionine + L-alanine + 27 ADP + L-glycine + L-arginine + L-asparagine + L-histidine + 3 L-threonine + L-tryptophan + L-tyrosine + 5 L-leucine + L-lysine + 2 L-phenylalanine + 2 L-valine  (cytoplasm)

10112. r_YKL188C_SP_degradation
   27 H2O + 27 ATP + YKL188C_sp → 27 H+ + 27 phosphate + L-methionine + 2 L-alanine + L-glutamine + 27 ADP + 2 L-arginine + L-asparagine + 4 L-serine + L-histidine + L-isoleucine + L-threonine + 2 L-tyrosine + 2 L-leucine + L-lysine + L-phenylalanine + L-valine  (cytoplasm)

10113. r_YKL192C_subunit_degradation
   162 H2O + 162 ATP + YKL192C_subunit → 162 H+ + 162 phosphate + 7 L-glutamate + 4 L-methionine + 10 L-alanine + 5 L-glutamine + 162 ADP + 12 L-aspartate + 3 L-glycine + 8 L-arginine + 7 L-asparagine + 15 L-serine + L-cysteine + L-histidine + 11 L-isoleucine + 4 L-proline + 5 L-threonine + 3 L-tyrosine + 8 L-leucine + 6 L-lysine + 5 L-phenylalanine + 11 L-valine  (cytoplasm)

10114. r_YKL194C_subunit_degradation
   600 H2O + 600 ATP + YKL194C_subunit → 600 H+ + 600 phosphate + 31 L-glutamate + 15 L-methionine + 20 L-alanine + 19 L-glutamine + 600 ADP + 28 L-aspartate + 22 L-glycine + 23 L-arginine + 29 L-asparagine + 28 L-serine + 5 L-cysteine + 12 L-histidine + 29 L-isoleucine + 23 L-proline + 20 L-threonine + 10 L-tryptophan + 15 L-tyrosine + 42 L-leucine + 41 L-lysine + 31 L-phenylalanine + 20 L-valine  (cytoplasm)

10115. r_YKL220C_SP_degradation
   29 H2O + 29 ATP + YKL220C_sp → 29 H+ + 29 phosphate + L-methionine + 4 L-alanine + 29 ADP + L-glycine + L-arginine + 4 L-serine + L-cysteine + L-histidine + 2 L-isoleucine + L-proline + L-threonine + L-tryptophan + 4 L-leucine + L-phenylalanine  (cytoplasm)

10116. r_YKR009C_subunit_degradation
   1170 H2O + 1170 ATP + YKR009C_subunit → 1170 H+ + 1170 phosphate + 51 L-glutamate + 13 L-methionine + 79 L-alanine + 28 L-glutamine + 1170 ADP + 39 L-aspartate + 72 L-glycine + 28 L-arginine + 49 L-asparagine + 58 L-serine + 6 L-cysteine + 18 L-histidine + 56 L-isoleucine + 39 L-proline + 56 L-threonine + 10 L-tryptophan + 29 L-tyrosine + 77 L-leucine + 77 L-lysine + 45 L-phenylalanine + 71 L-valine  (cytoplasm)

10117. r_YKR043C_subunit_degradation
   352 H2O + 352 ATP + YKR043C_subunit → 352 H+ + 352 phosphate + 22 L-glutamate + 5 L-methionine + 13 L-alanine + 13 L-glutamine + 352 ADP + 18 L-aspartate + 21 L-glycine + 22 L-arginine + 10 L-asparagine + 15 L-serine + 4 L-cysteine + 9 L-histidine + 17 L-isoleucine + 14 L-proline + 14 L-threonine + 5 L-tryptophan + 10 L-tyrosine + 26 L-leucine + 10 L-lysine + 8 L-phenylalanine + 16 L-valine  (cytoplasm)

10118. r_YKR052C_subunit_degradation
   395 H2O + 395 ATP + YKR052C_subunit → 395 H+ + 395 phosphate + 14 L-glutamate + 14 L-methionine + 38 L-alanine + 12 L-glutamine + 395 ADP + 8 L-aspartate + 19 L-glycine + 9 L-arginine + 14 L-asparagine + 22 L-serine + 6 L-cysteine + 8 L-histidine + 23 L-isoleucine + 14 L-proline + 22 L-threonine + 5 L-tryptophan + 10 L-tyrosine + 25 L-leucine + 15 L-lysine + 15 L-phenylalanine + 12 L-valine  (cytoplasm)

10119. r_YKR058W_SP_degradation
   27 H2O + 27 ATP + YKR058W_sp → 27 H+ + 27 phosphate + L-methionine + 3 L-alanine + 27 ADP + L-aspartate + L-glycine + L-serine + L-isoleucine + L-proline + L-threonine + 3 L-tyrosine + 4 L-leucine + 2 L-lysine + L-phenylalanine + L-valine  (cytoplasm)

10120. r_YKR061W_SP_degradation
   27 H2O + 27 ATP + YKR061W_sp → 27 H+ + 27 phosphate + L-methionine + 2 L-glutamine + 27 ADP + L-serine + L-cysteine + L-isoleucine + L-threonine + 5 L-leucine + 3 L-lysine + 3 L-phenylalanine + 3 L-valine  (cytoplasm)

10121. r_YKR066C_subunit_degradation
   469 H2O + 469 ATP + YKR066C_subunit → 469 H+ + 469 phosphate + 20 L-glutamate + 7 L-methionine + 33 L-alanine + 11 L-glutamine + 469 ADP + 25 L-aspartate + 30 L-glycine + 14 L-arginine + 23 L-asparagine + 26 L-serine + L-cysteine + 8 L-histidine + 9 L-isoleucine + 18 L-proline + 20 L-threonine + 9 L-tryptophan + 16 L-tyrosine + 31 L-leucine + 26 L-lysine + 20 L-phenylalanine + 15 L-valine  (cytoplasm)

10122. r_YKR072C_subunit_degradation
   730 H2O + 730 ATP + YKR072C_subunit → 730 H+ + 730 phosphate + 39 L-glutamate + 17 L-methionine + 28 L-alanine + 28 L-glutamine + 730 ADP + 64 L-aspartate + 23 L-glycine + 18 L-arginine + 35 L-asparagine + 49 L-serine + 3 L-cysteine + 8 L-histidine + 37 L-isoleucine + 37 L-proline + 45 L-threonine + 7 L-tryptophan + 6 L-tyrosine + 35 L-leucine + 45 L-lysine + 8 L-phenylalanine + 31 L-valine  (cytoplasm)

10123. r_YLL001W_subunit_degradation
   984 H2O + 984 ATP + YLL001W_subunit → 984 H+ + 984 phosphate + 54 L-glutamate + 12 L-methionine + 32 L-alanine + 28 L-glutamine + 984 ADP + 57 L-aspartate + 41 L-glycine + 38 L-arginine + 44 L-asparagine + 59 L-serine + 10 L-cysteine + 9 L-histidine + 60 L-isoleucine + 34 L-proline + 43 L-threonine + L-tryptophan + 22 L-tyrosine + 91 L-leucine + 57 L-lysine + 22 L-phenylalanine + 44 L-valine  (cytoplasm)

10124. r_YLL012W_subunit_degradation
   744 H2O + 744 ATP + YLL012W_subunit → 744 H+ + 744 phosphate + 38 L-glutamate + 12 L-methionine + 27 L-alanine + 14 L-glutamine + 744 ADP + 34 L-aspartate + 23 L-glycine + 23 L-arginine + 37 L-asparagine + 41 L-serine + 7 L-cysteine + 21 L-histidine + 31 L-isoleucine + 23 L-proline + 30 L-threonine + 13 L-tryptophan + 21 L-tyrosine + 58 L-leucine + 40 L-lysine + 39 L-phenylalanine + 42 L-valine  (cytoplasm)

10125. r_YLL041C_subunit_degradation
   345 H2O + 345 ATP + YLL041C_subunit → 345 H+ + 345 phosphate + 9 L-glutamate + 10 L-methionine + 19 L-alanine + 14 L-glutamine + 345 ADP + 14 L-aspartate + 11 L-glycine + 15 L-arginine + 12 L-asparagine + 17 L-serine + 15 L-cysteine + 4 L-histidine + 14 L-isoleucine + 14 L-proline + 18 L-threonine + 4 L-tryptophan + 11 L-tyrosine + 29 L-leucine + 21 L-lysine + 7 L-phenylalanine + 9 L-valine  (cytoplasm)

10126. r_YLL051C_SP_degradation
   22 H2O + 22 ATP + YLL051C_sp → 22 H+ + 22 phosphate + L-methionine + L-alanine + 22 ADP + L-arginine + L-serine + L-histidine + L-isoleucine + 3 L-threonine + L-tryptophan + 5 L-leucine + L-lysine + L-phenylalanine  (cytoplasm)

10127. r_YLL053C_SP_degradation
   27 H2O + 27 ATP + YLL053C_sp → 27 H+ + 27 phosphate + 3 L-methionine + 6 L-alanine + L-glutamine + 27 ADP + 3 L-glycine + L-serine + 2 L-isoleucine + 2 L-proline + L-threonine + L-tryptophan + L-phenylalanine  (cytoplasm)

10128. r_YLL060C_subunit_degradation
   302 H2O + 302 ATP + YLL060C_subunit → 302 H+ + 302 phosphate + 18 L-glutamate + 10 L-methionine + 18 L-alanine + 7 L-glutamine + 302 ADP + 10 L-aspartate + 17 L-glycine + 13 L-arginine + 7 L-asparagine + 10 L-serine + 2 L-cysteine + 6 L-histidine + 14 L-isoleucine + 13 L-proline + 12 L-threonine + 3 L-tryptophan + 10 L-tyrosine + 24 L-leucine + 18 L-lysine + 7 L-phenylalanine + 15 L-valine  (cytoplasm)

10129. r_YLR020C_SP_degradation
   27 H2O + 27 ATP + YLR020C_sp → 27 H+ + 27 phosphate + L-glutamate + L-methionine + L-alanine + L-glutamine + 27 ADP + L-aspartate + L-arginine + L-asparagine + 2 L-serine + 2 L-isoleucine + L-threonine + 2 L-leucine + L-lysine + L-phenylalanine + 5 L-valine  (cytoplasm)

10130. r_YLR057W_SP_degradation
   27 H2O + 27 ATP + YLR057W_sp → 27 H+ + 27 phosphate + L-methionine + L-alanine + 27 ADP + 4 L-arginine + 3 L-serine + L-isoleucine + L-tyrosine + 5 L-leucine + 2 L-phenylalanine + 3 L-valine  (cytoplasm)

10131. r_YLR089C_subunit_degradation
   769 H2O + 769 ATP + YLR089C_subunit → 769 H+ + 769 phosphate + 48 L-glutamate + 11 L-methionine + 38 L-alanine + 32 L-glutamine + 769 ADP + 18 L-aspartate + 34 L-glycine + 26 L-arginine + 26 L-asparagine + 51 L-serine + 6 L-cysteine + 18 L-histidine + 35 L-isoleucine + 34 L-proline + 35 L-threonine + 4 L-tryptophan + 21 L-tyrosine + 60 L-leucine + 36 L-lysine + 25 L-phenylalanine + 35 L-valine  (cytoplasm)

10132. r_YLR130C_SP_degradation
   27 H2O + 27 ATP + YLR130C_sp → 27 H+ + 27 phosphate + L-methionine + 2 L-alanine + L-glutamine + 27 ADP + 4 L-aspartate + L-glycine + L-arginine + 2 L-asparagine + 2 L-serine + L-cysteine + L-isoleucine + L-threonine + L-tyrosine + L-leucine + 2 L-valine  (cytoplasm)

10133. r_YLR142W_subunit_degradation
   618 H2O + 618 ATP + YLR142W_subunit → 618 H+ + 618 phosphate + 24 L-glutamate + 9 L-methionine + 24 L-alanine + 20 L-glutamine + 618 ADP + 19 L-aspartate + 27 L-glycine + 15 L-arginine + 37 L-asparagine + 40 L-serine + 5 L-cysteine + 9 L-histidine + 43 L-isoleucine + 25 L-proline + 24 L-threonine + 3 L-tryptophan + 19 L-tyrosine + 54 L-leucine + 37 L-lysine + 17 L-phenylalanine + 26 L-valine  (cytoplasm)

10134. r_YLR151C_subunit_degradation
   442 H2O + 442 ATP + YLR151C_subunit → 442 H+ + 442 phosphate + 28 L-glutamate + 14 L-methionine + 8 L-alanine + 7 L-glutamine + 442 ADP + 22 L-aspartate + 23 L-glycine + 19 L-arginine + 14 L-asparagine + 24 L-serine + 5 L-cysteine + 11 L-histidine + 20 L-isoleucine + 14 L-proline + 9 L-threonine + 7 L-tryptophan + 14 L-tyrosine + 41 L-leucine + 26 L-lysine + 18 L-phenylalanine + 17 L-valine  (cytoplasm)

10135. r_YLR155C_SP_degradation
   32 H2O + 32 ATP + YLR155C_sp → 32 H+ + 32 phosphate + 2 L-methionine + 2 L-alanine + 32 ADP + L-glycine + 2 L-arginine + L-asparagine + 4 L-serine + L-isoleucine + L-proline + L-threonine + 7 L-leucine + L-lysine + L-phenylalanine + L-valine  (cytoplasm)

10136. r_YLR157C_SP_degradation
   32 H2O + 32 ATP + YLR157C_sp → 32 H+ + 32 phosphate + 2 L-methionine + 2 L-alanine + 32 ADP + L-glycine + 2 L-arginine + L-asparagine + 4 L-serine + L-isoleucine + L-proline + L-threonine + 7 L-leucine + L-lysine + L-phenylalanine + L-valine  (cytoplasm)

10137. r_YLR158C_SP_degradation
   32 H2O + 32 ATP + YLR158C_sp → 32 H+ + 32 phosphate + 2 L-methionine + 2 L-alanine + 32 ADP + L-glycine + 2 L-arginine + L-asparagine + 4 L-serine + L-isoleucine + L-proline + L-threonine + 7 L-leucine + L-lysine + L-phenylalanine + L-valine  (cytoplasm)

10138. r_YLR160C_SP_degradation
   32 H2O + 32 ATP + YLR160C_sp → 32 H+ + 32 phosphate + 2 L-methionine + 2 L-alanine + 32 ADP + L-glycine + 2 L-arginine + L-asparagine + 4 L-serine + L-isoleucine + L-proline + L-threonine + 7 L-leucine + L-lysine + L-phenylalanine + L-valine  (cytoplasm)

10139. r_YLR164W_subunit_degradation
   218 H2O + 218 ATP + YLR164W_subunit → 218 H+ + 218 phosphate + 6 L-glutamate + 4 L-methionine + 9 L-alanine + 5 L-glutamine + 218 ADP + 4 L-aspartate + 12 L-glycine + 7 L-arginine + 2 L-asparagine + 20 L-serine + 3 L-cysteine + 6 L-histidine + 13 L-isoleucine + 11 L-proline + 9 L-threonine + 2 L-tryptophan + 7 L-tyrosine + 20 L-leucine + 10 L-lysine + 9 L-phenylalanine + 10 L-valine  (cytoplasm)

10140. r_YLR201C_subunit_degradation
   338 H2O + 338 ATP + YLR201C_subunit → 338 H+ + 338 phosphate + 18 L-glutamate + 10 L-methionine + 13 L-alanine + 7 L-glutamine + 338 ADP + 9 L-aspartate + 11 L-glycine + 12 L-arginine + 10 L-asparagine + 27 L-serine + 2 L-cysteine + 12 L-histidine + 14 L-isoleucine + 14 L-proline + 13 L-threonine + 2 L-tryptophan + 13 L-tyrosine + 30 L-leucine + 19 L-lysine + 14 L-phenylalanine + 11 L-valine  (cytoplasm)

10141. r_YLR214W_SP_degradation
   28 H2O + 28 ATP + YLR214W_sp → 28 H+ + 28 phosphate + L-methionine + 2 L-alanine + L-glutamine + 28 ADP + 2 L-arginine + 3 L-serine + L-cysteine + L-isoleucine + 2 L-threonine + 2 L-leucine + 4 L-phenylalanine + 3 L-valine  (cytoplasm)

10142. r_YLR239C_subunit_degradation
   426 H2O + 426 ATP + YLR239C_subunit → 426 H+ + 426 phosphate + 18 L-glutamate + 13 L-methionine + 15 L-alanine + 19 L-glutamine + 426 ADP + 17 L-aspartate + 14 L-glycine + 17 L-arginine + 17 L-asparagine + 17 L-serine + 8 L-cysteine + 5 L-histidine + 29 L-isoleucine + 15 L-proline + 30 L-threonine + L-tryptophan + 6 L-tyrosine + 23 L-leucine + 30 L-lysine + 13 L-phenylalanine + 22 L-valine  (cytoplasm)

10143. r_YLR245C_subunit_degradation
   184 H2O + 184 ATP + YLR245C_subunit → 184 H+ + 184 phosphate + 8 L-glutamate + 9 L-methionine + 10 L-alanine + 4 L-glutamine + 184 ADP + 5 L-aspartate + 11 L-glycine + 7 L-arginine + 8 L-asparagine + 14 L-serine + 9 L-cysteine + 3 L-histidine + 8 L-isoleucine + 5 L-proline + 4 L-threonine + L-tryptophan + 3 L-tyrosine + 10 L-leucine + 6 L-lysine + 6 L-phenylalanine + 12 L-valine  (cytoplasm)

10144. r_YLR258W_subunit_degradation
   916 H2O + 916 ATP + YLR258W_subunit → 916 H+ + 916 phosphate + 44 L-glutamate + 15 L-methionine + 52 L-alanine + 20 L-glutamine + 916 ADP + 52 L-aspartate + 46 L-glycine + 44 L-arginine + 36 L-asparagine + 35 L-serine + 7 L-cysteine + 24 L-histidine + 34 L-isoleucine + 31 L-proline + 34 L-threonine + 8 L-tryptophan + 29 L-tyrosine + 70 L-leucine + 37 L-lysine + 36 L-phenylalanine + 52 L-valine  (cytoplasm)

10145. r_YLR284C_subunit_degradation
   364 H2O + 364 ATP + YLR284C_subunit → 364 H+ + 364 phosphate + 18 L-glutamate + 7 L-methionine + 17 L-alanine + 6 L-glutamine + 364 ADP + 13 L-aspartate + 18 L-glycine + 11 L-arginine + 22 L-asparagine + 21 L-serine + 6 L-cysteine + 4 L-histidine + 18 L-isoleucine + 10 L-proline + 10 L-threonine + 2 L-tryptophan + 13 L-tyrosine + 30 L-leucine + 23 L-lysine + 17 L-phenylalanine + 15 L-valine  (cytoplasm)

10146. r_YLR286C_SP_degradation
   26 H2O + 26 ATP + YLR286C_sp → 26 H+ + 26 phosphate + L-methionine + L-alanine + L-glutamine + 26 ADP + L-aspartate + L-serine + 2 L-isoleucine + L-proline + 2 L-threonine + L-tyrosine + 7 L-leucine + 2 L-phenylalanine  (cytoplasm)

10147. r_YLR295C_subunit_degradation
   161 H2O + 161 ATP + YLR295C_subunit → 161 H+ + 161 phosphate + 17 L-glutamate + 2 L-methionine + 9 L-alanine + 5 L-glutamine + 161 ADP + 6 L-aspartate + 3 L-glycine + 6 L-arginine + 8 L-asparagine + 7 L-serine + L-cysteine + 2 L-histidine + 5 L-isoleucine + 10 L-proline + 8 L-threonine + 2 L-tryptophan + 3 L-tyrosine + 16 L-leucine + 7 L-lysine + 2 L-phenylalanine + 6 L-valine  (cytoplasm)

10148. r_YLR299W_SP_degradation
   27 H2O + 27 ATP + YLR299W_sp → 27 H+ + 27 phosphate + L-methionine + 27 ADP + L-arginine + 2 L-asparagine + 2 L-cysteine + L-histidine + 2 L-isoleucine + L-proline + 2 L-threonine + 4 L-leucine + 2 L-lysine + 2 L-phenylalanine + L-valine  (cytoplasm)

10149. r_YLR300W_SP_degradation
   24 H2O + 24 ATP + YLR300W_sp → 24 H+ + 24 phosphate + L-methionine + L-alanine + 24 ADP + 3 L-serine + L-cysteine + 3 L-threonine + 7 L-leucine + L-lysine + 2 L-valine  (cytoplasm)

10150. r_YLR307W_SP_degradation
   31 H2O + 31 ATP + YLR307W_sp → 31 H+ + 31 phosphate + L-methionine + 3 L-alanine + 2 L-glutamine + 31 ADP + L-glycine + 2 L-asparagine + L-serine + L-cysteine + 2 L-isoleucine + L-threonine + 3 L-leucine + 2 L-lysine + 4 L-phenylalanine + L-valine  (cytoplasm)

10151. r_YLR308W_SP_degradation
   32 H2O + 32 ATP + YLR308W_sp → 32 H+ + 32 phosphate + L-methionine + 2 L-alanine + 3 L-glutamine + 32 ADP + L-aspartate + L-glycine + L-arginine + L-asparagine + L-serine + 2 L-cysteine + L-histidine + 4 L-isoleucine + L-threonine + 4 L-leucine + L-phenylalanine + L-valine  (cytoplasm)

10152. r_YLR328W_subunit_degradation
   521 H2O + 521 ATP + YLR328W_subunit → 521 H+ + 521 phosphate + 28 L-glutamate + 10 L-methionine + 21 L-alanine + 15 L-glutamine + 521 ADP + 28 L-aspartate + 19 L-glycine + 25 L-arginine + 14 L-asparagine + 33 L-serine + 4 L-cysteine + 21 L-histidine + 30 L-isoleucine + 26 L-proline + 15 L-threonine + 3 L-tryptophan + 16 L-tyrosine + 34 L-leucine + 25 L-lysine + 11 L-phenylalanine + 24 L-valine  (cytoplasm)

10153. r_YLR342W_subunit_degradation
   2438 H2O + 2438 ATP + YLR342W_subunit → 2438 H+ + 2438 phosphate + 100 L-glutamate + 56 L-methionine + 138 L-alanine + 80 L-glutamine + 2438 ADP + 89 L-aspartate + 118 L-glycine + 102 L-arginine + 77 L-asparagine + 114 L-serine + 33 L-cysteine + 43 L-histidine + 134 L-isoleucine + 86 L-proline + 102 L-threonine + 37 L-tryptophan + 99 L-tyrosine + 175 L-leucine + 82 L-lysine + 115 L-phenylalanine + 97 L-valine  (cytoplasm)

10154. r_YLR348C_subunit_degradation
   387 H2O + 387 ATP + YLR348C_subunit → 387 H+ + 387 phosphate + 10 L-glutamate + 15 L-methionine + 30 L-alanine + 7 L-glutamine + 387 ADP + 12 L-aspartate + 24 L-glycine + 15 L-arginine + 14 L-asparagine + 15 L-serine + 3 L-cysteine + 4 L-histidine + 13 L-isoleucine + 14 L-proline + 20 L-threonine + 4 L-tryptophan + 13 L-tyrosine + 31 L-leucine + 21 L-lysine + 14 L-phenylalanine + 20 L-valine  (cytoplasm)

10155. r_YLR354C_subunit_degradation
   435 H2O + 435 ATP + YLR354C_subunit → 435 H+ + 435 phosphate + 27 L-glutamate + 5 L-methionine + 31 L-alanine + 12 L-glutamine + 435 ADP + 21 L-aspartate + 19 L-glycine + 10 L-arginine + 9 L-asparagine + 25 L-serine + 2 L-cysteine + 3 L-histidine + 24 L-isoleucine + 11 L-proline + 21 L-threonine + 2 L-tryptophan + 11 L-tyrosine + 27 L-leucine + 36 L-lysine + 14 L-phenylalanine + 26 L-valine  (cytoplasm)

10156. r_YLR355C_subunit_degradation
   513 H2O + 513 ATP + YLR355C_subunit → 513 H+ + 513 phosphate + 26 L-glutamate + 9 L-methionine + 33 L-alanine + 12 L-glutamine + 513 ADP + 20 L-aspartate + 34 L-glycine + 26 L-arginine + 18 L-asparagine + 22 L-serine + 3 L-cysteine + 5 L-histidine + 18 L-isoleucine + 16 L-proline + 26 L-threonine + 7 L-tryptophan + 19 L-tyrosine + 34 L-leucine + 28 L-lysine + 16 L-phenylalanine + 24 L-valine  (cytoplasm)

10157. r_YLR382C_subunit_degradation
   1162 H2O + 1162 ATP + YLR382C_subunit → 1162 H+ + 1162 phosphate + 56 L-glutamate + 25 L-methionine + 49 L-alanine + 34 L-glutamine + 1162 ADP + 51 L-aspartate + 47 L-glycine + 35 L-arginine + 47 L-asparagine + 59 L-serine + 12 L-cysteine + 16 L-histidine + 60 L-isoleucine + 54 L-proline + 46 L-threonine + 19 L-tryptophan + 27 L-tyrosine + 71 L-leucine + 80 L-lysine + 46 L-phenylalanine + 61 L-valine  (cytoplasm)